L-lysine biosynthesis III in an organism or community that the file does not name
Subsystem of filtered-Reactions.tbl (DriesClose/Validation-PaRMMoSaHN), a genome-scale metabolic model of an organism or community that the file does not name. It holds 7 reactions and 7 genes.

- H+ + meso-2,6-Diaminopimelate => CO2 + L-Lysine in the cytosol. meso-2,6-diaminoheptanedioate carboxy-lyase (L-lysine-forming) (EC 4.1.1.20), encoded by OCPOBL_02550.
- ATP + L-Aspartate <=> ADP + 4-Phospho-L-aspartate in the cytosol. ATP:L-aspartate 4-phosphotransferase (EC 2.7.2.4), encoded by OCPOBL_13470.
- Phosphate + NADP + L-Aspartate4-semialdehyde <=> H+ + NADPH + 4-Phospho-L-aspartate in the cytosol. L-Aspartate-4-semialdehyde:NADP+ oxidoreductase (phosphorylating) (EC 1.2.1.11), encoded by OCPOBL_04225.
- Pyruvate + L-Aspartate4-semialdehyde => H+ + H2O + (2S,4S)-4-Hydroxy-2,3,4,5-tetrahydrodipicolinate in the cytosol. L-Aspartate-4-semialdehyde hydro-lyase (adding pyruvate and cyclizing) (EC 4.3.3.7, 4.2.1.52), encoded by OCPOBL_08355 or OCPOBL_15620.
- H+ + NADH + (2S,4S)-4-Hydroxy-2,3,4,5-tetrahydrodipicolinate => H2O + NAD + tetrahydrodipicolinate in the cytosol. 2,3,4,5-Tetrahydrodipicolinate:NAD+ oxidoreductase (EC 1.17.1.8, 1.3.1.26), encoded by OCPOBL_15615.
- H+ + NADPH + (2S,4S)-4-Hydroxy-2,3,4,5-tetrahydrodipicolinate => H2O + NADP + tetrahydrodipicolinate in the cytosol. 2,3,4,5-Tetrahydrodipicolinate:NADP+ oxidoreductase (EC 1.17.1.8, 1.3.1.26), encoded by OCPOBL_15615.
- H2O + NADP + meso-2,6-Diaminopimelate <=> H+ + NH3 + NADPH + L-2-Amino-6-oxopimelate in the cytosol. meso-2,6-diaminoheptanedioate:NADP+ oxidoreductase (deaminating) (EC 1.4.1.16), encoded by OCPOBL_27795.

Genes: OCPOBL_02550, OCPOBL_13470, OCPOBL_04225, OCPOBL_08355, OCPOBL_15620, OCPOBL_27795, OCPOBL_15615